formaldehyde oxidation VII (THF pathway) in an organism or community that the file does not name
Subsystem of GCA_003697165.2 (dienerlab/2026_strain_course), a genome-scale metabolic model of an organism or community that the file does not name. It holds 4 reactions and 2 genes.

1. 10-Formyltetrahydrofolate amidohydrolase, EC 3.5.1.10
   H2O + 10-Formyltetrahydrofolate -> H+ + Formate + Tetrahydrofolate  (cytosol)
   Genes: CP033092_2_2607
   KEGG R00944; MetaNetX MNXR99669

2. formaldehyde thf binding
   Formaldehyde + Tetrahydrofolate -> H2O + 5-10-Methylenetetrahydrofolate  (cytosol)
   KEGG R09093; MetaNetX MNXR112536

3. 5,10-methylenetetrahydrofolate:NADP+ oxidoreductase, EC 1.5.1.5
   NADP + 5-10-Methylenetetrahydrofolate <-> NADPH + 5-10-Methenyltetrahydrofolate  (cytosol)
   Genes: CP033092_2_3271
   KEGG R01220; MetaNetX MNXR101749

4. 5,10-Methenyltetrahydrofolate 5-hydrolase(decyclizing), EC 3.5.4.9
   H2O + 5-10-Methenyltetrahydrofolate <-> H+ + 10-Formyltetrahydrofolate  (cytosol)
   Genes: CP033092_2_3271
   KEGG R01655; MetaNetX MNXR101748